Valine, leucine and isoleucine biosynthesis in an organism or community that the file does not name
Subsystem of MEint1363_SEED_model (celawson87/reverseEcology), a genome-scale metabolic model of an organism or community that the file does not name. It holds 9 reactions and 6 genes.
The model file names no subsystems; reactions are grouped by the subsystem or pathway that their identifiers have in BiGG, VMH, KEGG or MetaCyc, so a group may be only a fragment of its pathway.

reaction | equation | compartment | EC | gene rule | PMID
rxn00902_c0: 3-Carboxy-3-hydroxy-4-methylpentanoate 3-methyl-2-oxobutanoate-lyase | 3-Methyl-2-oxobutanoate + H2O + Acetyl-CoA → H+ + 2-Isopropylmalate + CoA | cytosol_0 | 4.1.3.12 | MEint1363_CDS_288 | -
rxn02789_c0: 2-Isopropylmalate hydro-lyase | 2-Isopropylmalate ⇌ 2-Isopropylmaleate + H2O | cytosol_0 | 4.2.1.33 | MEint1363_CDS_549 or MEint1363_CDS_548 | -
rxn02811_c0: 3-Isopropylmalate hydro-lyase | 3-Isopropylmalate ⇌ 2-Isopropylmaleate + H2O | cytosol_0 | 4.2.1.33 | MEint1363_CDS_548 and MEint1363_CDS_549 | -
rxn03437_c0: 2 3 Dihydroxy 3 methylpentanoate hydro lyase | 2,3-Dihydroxy-3-methylvalerate → 3MOP + H2O | cytosol_0 | 4.2.1.9 | MEint1363_CDS_231 | -
rxn03062_c0: 3-Isopropylmalate:NAD+ oxidoreductase | NAD + 3-Isopropylmalate ⇌ 2-isopropyl-3-oxosuccinate + H+ + NADH | cytosol_0 | 1.1.1.85 | MEint1363_CDS_568 | -
rxn01208_c0: 2-Oxo-4-methyl-3-carboxypentanoate decarboxylation | 2-isopropyl-3-oxosuccinate + H+ → CO2 + 4MOP | cytosol_0 | - | unknown gene | -
rxn03435_c0: 2 3 Dihydroxy 3 methylpentanoate NADP oxidoreductase | NADP + 2,3-Dihydroxy-3-methylvalerate ⇌ H+ + (R)-3-Hydroxy-3-methyl-2-oxopentanoate + NADPH | cytosol_0 | 1.1.1.86 | MEint1363_CDS_234 | -
rxn03436_c0: (S)-2-Aceto-2-hydroxybutanoate:NADP+ oxidoreductase (isomerizing) | 2-Aceto-2-hydroxybutanoate ⇌ (R)-3-Hydroxy-3-methyl-2-oxopentanoate | cytosol_0 | 5.4.99.3 | MEint1363_CDS_234 | -
rxn03068_c0: 2 3 Dihydroxy 3 methylbutanoate NADP oxidoreductase | NADP + 2,3-Dihydroxy-isovalerate ⇌ H+ + 2-Oxo-3-hydroxyisovalerate + NADPH | cytosol_0 | 1.1.1.86 | MEint1363_CDS_234 | -

Genes: MEint1363_CDS_288, MEint1363_CDS_231, MEint1363_CDS_568, MEint1363_CDS_234, MEint1363_CDS_549, MEint1363_CDS_548